Urea cycle in Streptococcus pneumoniae GA44500
Subsystem of AGORA2 Streptococcus pneumoniae GA44500, a genome-scale metabolic model of Streptococcus pneumoniae GA44500, version 2.01. It holds 4 reactions and 2 genes.

1. L-Glutamate 5-Semialdehyde Dehydratase (Spontaneous)
   L-Glutamate 5-semialdehyde => 1-Pyrroline-5-carboxylate + H2O + H+  (cytosol)
   Rhea 28237; KEGG R03314; MetaNetX MNXR99897

2. ornithine carbamoyltransferase, EC 2.1.3.3
   Carbamoyl phosphate + Ornithine <=> L-citrulline + H+ + phosphate  (cytosol)
   Genes: 760826.3.2267_21.peg
   MetaNetX MNXR51003

3. Ornithine Decarboxylase, EC 4.1.1.17
   H+ + Ornithine => CO2 + Putrescine  (cytosol)
   Rhea 22967; KEGG R00670; MetaNetX MNXR102209

4. Spermidine Synthase, EC 2.5.1.16
   S-Adenosylmethioninamine + Putrescine => 5-Methylthioadenosine + H+ + Spermidine  (cytosol)
   Genes: SPAR85_RS08460
   KEGG R01920; MetaNetX MNXR95860

Genes: 760826.3.2267_21.peg, SPAR85_RS08460